One subsystem of AGORA2 Bacillus cereus Rock4 2, a genome-scale metabolic model of Bacillus cereus Rock4 2, version 2.01: 3 reactions and 23 genes.

- 2 proton + 2 superoxide -> Hydrogen peroxide + O2 in the cytosol. Superoxide Dismutase (EC 1.15.1.1), encoded by (BCERE0023_RS26640 or BCERE0023_RS20675) or BCERE0023_RS07195 or BCERE0023_RS24095. KEGG R00275; MetaNetX MNXR104498.
- Hydrogen peroxide + Reduced thioredoxin -> 2 Water + Oxidized thioredoxin in the cytosol. hydrogen peroxide reductase (thioredoxin) (EC 1.11.1.7), encoded by WP_000738450.1 or BCERE0023_RS10275 or BCERE0023_RS02245 or BCERE0023_RS24520 or BCERE0023_RS10805 or WP_000841306.1 or WP_000634882.1 or WP_000448622.1 or BCERE0023_RS06770 or BCERE0023_RS23050 or WP_001053284.1 or BCERE0023_RS03830. MetaNetX MNXR84323.
- 2 Hydrogen peroxide -> 2 Water + O2 in the cytosol. Hydrogen-Peroxide:Hydrogen-Peroxide Oxidoreductase Ec:1.11.1.6, encoded by (WP_001005113.1 or WP_033667890.1 or WP_001069180.1 or BCERE0023_RS14340 or BCERE0023_RS05650 or BCERE0023_RS04265 or WP_050428219.1) or (WP_050428219.1 or WP_001005113.1 or WP_033667890.1 or WP_001069180.1 or BCERE0023_RS14340 or BCERE0023_RS05650 or BCERE0023_RS04265). MetaNetX MNXR1045.

Genes: BCERE0023_RS26640, BCERE0023_RS20675, BCERE0023_RS07195, BCERE0023_RS24095, WP_000738450.1, BCERE0023_RS10275, BCERE0023_RS02245, BCERE0023_RS24520, BCERE0023_RS10805, WP_000841306.1, WP_000634882.1, WP_000448622.1, BCERE0023_RS06770, BCERE0023_RS23050, WP_001053284.1, BCERE0023_RS03830, WP_001005113.1, WP_033667890.1, WP_001069180.1, BCERE0023_RS14340, BCERE0023_RS05650, BCERE0023_RS04265, WP_050428219.1

Subsystem: ROS detoxification